Cationic antimicrobial peptide (CAMP) resistance - Agrobacterium vitis VAR03-1
KEGG pathway avf01503
Organism: Agrobacterium vitis VAR03-1 (Prokaryotes > Bacteria > Alphaproteobacteria > Agrobacterium)
Genes are placed on KEGG's reference pathway by orthology. The organism may not use every step.
Only part of this genome's gene assignments is listed here.
Class: Human Diseases > Drug resistance: antimicrobial

Cationic antimicrobial peptides (CAMPs) play an important role in host defense against microbial infection and are key components of the innate immune response. These are found among all classes of life ranging from prokaryotes to humans. In addition to the natural peptides, thousands of synthetic variants have been produced. CAMPs weaken the integrity of the bacterial inner and outer membranes and subsequently kill bacterial cells. On the other hand, bacteria have developed a number of mechanisms against CAMPs. These resistance mechanisms include decreased affinity to CAMPs by substitution of anionic cell surface constituents with cationic molecules; biosynthesis and crosslinking of cell envelope components; external trapping mechanisms that bind or neutralize the CAMPs by direct secretion of proteins, or the release of CAMPs binding molecules from the host cell surface; membrane efflux pumps; and production of peptidases.

Interactions and regulation (reference wiring, genes placed by orthology):
Key: -> activation, -| inhibition, => induced expression, =| repressed expression, --- binding, -+- dissociation, ..> indirect effect, -/- lost interaction, ... state change.
RvVAR031_27630 [acrA] --- tolC
lpxA -> KDO2-lipid A

Genes:
lpxA (RvVAR031_21420): acyl-[acyl-carrier-protein]--UDP-N-acetylglucosam ine O-acyltransferase [K00677; EC 2.3.1.129]
RvVAR031_16860: N-acetylmuramoyl-L-alanine amidase [K01448; EC 3.5.1.28]
dltA_1 (RvVAR031_pl01070): D-alanine--poly(phosphoribitol) ligase subunit 1 [K03367; EC 6.1.1.13]
dltA_2 (RvVAR031_pl01090): D-alanine--poly(phosphoribitol) ligase subunit 1 [K03367; EC 6.1.1.13]
RvVAR031_27630: hemolysin secretion protein D [K03585]
RvVAR031_12110: phosphoethanolamine transferase [K03760; EC 2.7.8.43]
dop (RvVAR031_13570): serine peptidase [K04771; EC 3.4.21.107]
RvVAR031_23590: serine protease [K04771; EC 3.4.21.107]
tolC (RvVAR031_22720): outer membrane protein [K12340]
RvVAR031_00280: hypothetical protein [K14205; EC 2.3.2.3]
